E. coli iJR904 (bioasp/meneco-pp): genome-scale metabolic model of an organism or community that the file does not name
File 2309.sbml in the GitHub repository bioasp/meneco-pp.

The model has 732 reactions, 904 metabolites and 0 genes. Metabolites by compartment: cytosol 618, boundary 143, extraorganism 143.
The model file names no subsystems; reactions are grouped by the subsystem or pathway that their identifiers have in BiGG, VMH, KEGG or MetaCyc, so a group may be only a fragment of its pathway.

Subsystems (reactions, genes):
- Cofactor and Prosthetic Group Biosynthesis: 89, 0
- Exchange/demand reaction: 89, 0
- Alternate Carbon Metabolism: 88, 0
- Transport, extracellular: 61, 0
- Nucleotide Salvage Pathway: 60, 0
- Transport: 48, 0
- Cell Envelope Biosynthesis: 32, 0
- Arginine and proline metabolism: 29, 0
- Oxidative Phosphorylation: 24, 0
- Lipopolysaccharide Biosynthesis / Recycling: 16, 0
- Tyrosine, Tryptophan, and Phenylalanine Metabolism: 16, 0
- Purine and Pyrimidine Biosynthesis: 15, 0
- Reactions with no subsystem: 13, 0
- Glycolysis / Gluconeogenesis: 13, 0
- Citric Acid Cycle: 12, 0
- Membrane Lipid Metabolism: 11, 0
- Valine, leucine, and isoleucine metabolism: 9, 0
- Threonine and Lysine Metabolism: 8, 0
- Pyruvate metabolism: 7, 0
- Cysteine Metabolism: 7, 0
- Alanine and Aspartate Metabolism: 7, 0
- Exchange and demand reactions: 7, 0
- Histidine metabolism: 6, 0
- Methionine Metabolism: 6, 0
- Pentose phosphate pathway: 6, 0
- Anaplerotic Reactions: 6, 0
- Glycine and Serine Metabolism: 4, 0
- Putative Transporters: 3, 0
- Fatty Acid Metabolism: 3, 0
- Glycine, serine, alanine, and threonine metabolism: 3, 0
- Glyoxylate Metabolism: 3, 0
- Methylglyoxal Metabolism: 3, 0
- Glycerophospholipid metabolism: 3, 0
- ATP-driven transport: 2, 0
- Glutamate metabolism: 2, 0
- Folate Metabolism: 2, 0
- Purine catabolism: 1, 0
- ARG transport: 1, 0
- Glycine, serine and threonine metabolism: 1, 0
- Alternate Carbon and Nitrogen source, Amines and Polyamines Metabolism: 1, 0
- ROS Detoxification: 1, 0
- Sulfite metabolism: 1, 0
- Nitrogen metabolism: 1, 0
- Secondary transporters: 1, 0
- Energy Metabolism: 1, 0
- Ubiquinone and other terpenoid-quinone biosynthesis: 1, 0
- Propanoate metabolism: 1, 0
- Oxidoreduction of electron transfer metabolites: 1, 0
- ORN transport: 1, 0
- Vitamin B6 metabolism: 1, 0
- Peptidoglycan Metabolism: 1, 0
- Selenoamino acid metabolism: 1, 0
- SUCC transport: 1, 0
- FUM transport: 1, 0
- Glyoxylate and dicarboxylate metabolism: 1, 0